One subsystem of 5C01 (sirno/niche_expansion_data), a genome-scale metabolic model of an organism or community that the file does not name: 19 reactions and 16 genes.
The model file names no subsystems; reactions are grouped by the subsystem or pathway that their identifiers have in BiGG, VMH, KEGG or MetaCyc, so a group may be only a fragment of its pathway.

reaction | equation | compartment | EC | gene rule | PMID
4-Coumarate:Coa Ligase (AMP-Forming) | ATP + CoA + Trans 4 Hydroxycinnamate → AMP + Diphosphate + P coumaroyl CoA C30H38N7O18P3S1 | cytosol | 6.2.1.12 | SEED_fig_1060_9_peg_4199 | -
Enoyl CoA hydratasealdolase | H2O + P coumaroyl CoA C30H38N7O18P3S1 → Acetyl-CoA + 4-Hydroxybenzaldehyde | cytosol | - | SEED_fig_1060_9_peg_1220 | -
4 hydroxybenzoate NADPHoxygen oxidoreductase  3 hydroxylating | 4-Hydroxybenzoate + H+ + NADPH + O2 → H2O + NADP+ + 3,4-Dihydroxybenzoate | cytosol | 1.14.13.33 | SEED_fig_1060_9_peg_4655 | -
Protocatechuate 3 4 dioxygenase | O2 + 3,4-Dihydroxybenzoate → 2 H+ + Cis,cis-Butadiene-1,2,4-tricarboxylate | cytosol | 1.13.11.3 | SEED_fig_1060_9_peg_4652 and SEED_fig_1060_9_peg_4653 | -
MUCCY kt | H+ + Cis,cis-Butadiene-1,2,4-tricarboxylate → 4-Carboxymuconolactone | cytosol | 5.5.1.2 | SEED_fig_1060_9_peg_2304 | -
4CMLCL kt | H+ + 4-Carboxymuconolactone → CO2 + 5-Oxo-4,5-dihydrofuran-2-acetate | cytosol | 4.1.1.44 | SEED_fig_1060_9_peg_4654 | -
Mucolactone isomerase | Mucolactone ⇌ 5-Oxo-4,5-dihydrofuran-2-acetate | cytosol | 5.3.3.4 | - | -
3-oxoadipate enol-lactone hydrolase | H2O + 5-Oxo-4,5-dihydrofuran-2-acetate → H+ + 3-Oxoadipate | cytosol | 3.1.1.24 | SEED_fig_1060_9_peg_2302 | -
3-oxoadipate CoA-transferase | Succinyl-CoA + 3-Oxoadipate → 3-Oxoadipyl-CoA + Succinate | cytosol | 2.8.3.6 | SEED_fig_1060_9_peg_4663 | -
Benzoate 1,2-dioxygenase | H+ + NADH + O2 + Benzoate → NAD+ + Cis-1,2-Dihydroxycyclohexa-3,5-diene-1-carboxylate | cytosol | 1.14.12.10 | SEED_fig_1060_9_peg_818 | -
1,2-dihydrodihydroxybenzoate dehydrogenase | NAD+ + Cis-1,2-Dihydroxycyclohexa-3,5-diene-1-carboxylate → CO2 + NADH + Catechol | cytosol | 1.3.1.25 | - | -
Catechol 1,2-dioxygenase; | O2 + Catechol → 2 H+ + Cis,cis-Muconate | cytosol | 1.13.11.1 | SEED_fig_1060_9_peg_209 | -
Muconate cycloisomerase | H+ + Cis,cis-Muconate ⇌ Mucolactone | cytosol | 5.5.1.1 | SEED_fig_1060_9_peg_1010 or SEED_fig_1060_9_peg_1252 | -
Coniferyl alcohol dehydrogenase | NAD+ + Coniferol → H+ + NADH + Coniferyl aldehyde | cytosol | - | - | -
Coniferyl aldehyde dehydrogenase | H2O + NAD+ + Coniferyl aldehyde → 2 H+ + NADH + Ferulate | cytosol | 1.2.1.68 | SEED_fig_1060_9_peg_2596 | -
Feruloyl coenzyme A synthetase  AMP forming | ATP + CoA + Ferulate → AMP + Diphosphate + Feruloyl-CoA | cytosol | 6.2.1.34 | SEED_fig_1060_9_peg_4199 | -
Enoyl coa hydratasealdolase | H2O + Feruloyl-CoA → Acetyl-CoA + Vanillin | cytosol | 4.1.2.41 | SEED_fig_1060_9_peg_1220 | -
VanillinNAD oxidoreductase | H2O + NAD+ + Vanillin → 2 H+ + NADH + Vanillate | cytosol | 1.2.1.67 | - | -
Vanillateoxygen oxidoreductase  demethylating | H+ + NADH + O2 + Vanillate → Formaldehyde + H2O + NAD+ + 3,4-Dihydroxybenzoate | cytosol | 1.14.13.82 | SEED_fig_1060_9_peg_4809 and SEED_fig_1060_9_peg_51 | -

Subsystem: Aromatic Compounds Degradation, B Ketoadipate pathway